One subsystem of Path2Models BMID000000140320, a genome-scale metabolic model of Listeria monocytogenes serotype 1/2a (strain 08-5578): 19 reactions and 30 genes.
The model assigns no subsystems; reactions are grouped by the KEGG pathway of their KEGG reaction, so a group may be only a fragment of its pathway. Arrows are two-way because the pipeline did not curate directions.

1. pyruvate:pyruvate acetaldehydetransferase (decarboxylating), EC 2.2.1.6, 4.1.3.18
   H(+) + 2 pyruvate <-> CO(2) + 2-acetyllactate  (intracellular)
   Genes: LM5578_2185 or LM5578_2186 or LM5578_2208 or MetaCyc_GJ8G_2216_MONOMER or MetaCyc_GJ8G_2238_MONOMER

2. 2,3-Dihydroxy-3-methylbutanoate:NADP+ oxidoreductase (isomerizing), EC 1.1.1.86
   H(+) + 2-acetyllactate + NADPH <-> NADP(+) + 2,3-dihydroxy-3-methylbutanoate  (intracellular)
   Genes: LM5578_2188 or MetaCyc_GJ8G_2218_MONOMER

3. 2,3-Dihydroxy-3-methylbutanoate hydro-lyase, EC 4.2.1.9
   2,3-dihydroxy-3-methylbutanoate <-> H2O + 3-methyl-2-oxobutanoate  (intracellular)
   Genes: LM5578_2184 or MetaCyc_GJ8G_2214_MONOMER

4. L-Valine:2-oxoglutarate aminotransferase, EC 2.6.1.42, 2.6.1.6
   3-methyl-2-oxobutanoate + L-glutamate <-> L-valine zwitterion + 2-oxoglutarate  (intracellular)
   Genes: LM5578_1060 or MetaCyc_GJ8G_1067_MONOMER

5. 5,10-Methylenetetrahydrofolate:3-methyl-2-oxobutanoate hydroxymethyltransferase, EC 2.1.2.11
   (6R)-5,10-methylenetetrahydrofolate + H2O + 3-methyl-2-oxobutanoate <-> (6S)-5,6,7,8-tetrahydrofolate + 2-dehydropantoate  (intracellular)
   Genes: LM5578_2103 or MetaCyc_GJ8G_2133_MONOMER

6. (R)-Pantoate:NADP+ 2-oxidoreductase, EC 1.1.1.169
   H(+) + NADPH + 2-dehydropantoate <-> NADP(+) + (R)-pantoate  (intracellular)
   Genes: LM5578_2248 or MetaCyc_GJ8G_2278_MONOMER

7. (R)-Pantoate:beta-alanine ligase (AMP-forming), EC 6.3.2.1
   H(+) + diphosphate(3-) + AMP + (R)-pantothenate <-> beta-alanine zwitterion + ATP + (R)-pantoate  (intracellular)
   Genes: LM5578_2102 or MetaCyc_GJ8G_2132_MONOMER

8. L-aspartate 1-carboxy-lyase (beta-alanine-forming), EC 4.1.1.11, 4.1.1.15
   H(+) + L-aspartate(1-) <-> CO(2) + beta-alanine zwitterion  (intracellular)
   Genes: LM5578_0480 or LM5578_2562 or LM5578_2629 or LM5578_2101 or MetaCyc_GJ8G_2131_MONOMER

9. Pantothenate amidohydrolase, EC 3.5.1.22
   H2O + (R)-pantothenate <-> beta-alanine zwitterion + (R)-pantoate  (intracellular)
   Genes: LM5578_2102

10. N-[(R)-4'-Phosphopantothenoyl]-L-cysteine carboxy-lyase, EC 4.1.1.36
   H(+) + N-[(R)-4-phosphonatopantothenoyl]-L-cysteinate <-> CO(2) + D-pantetheine 4'-phosphate  (intracellular)
   Genes: LM5578_2027

11. ATP:pantothenate 4'-phosphotransferase, EC 2.7.1.33, 2.7.1.34
   H(+) + D-pantetheine 4'-phosphate + ADP <-> pantetheine + ATP  (intracellular)
   Genes: LM5578_1003 or LM5578_2797

12. ATP:pantetheine-4'-phosphate adenylyltransferase, EC 2.7.7.3
   H(+) + ATP + D-pantetheine 4'-phosphate <-> diphosphate(3-) + 3'-dephospho-CoA(2-)  (intracellular)
   Genes: LM5578_2253

13. ATP:dephospho-CoA 3'-phosphotransferase, EC 2.7.1.24
   H(+) + CoA + ADP <-> ATP + 3'-dephospho-CoA(2-)  (intracellular)
   Genes: LM5578_1709

14. Dephospho-CoA nucleotidohydrolase, EC 3.6.1.9
   H2O + 3'-dephospho-CoA(2-) <-> 2 H(+) + AMP + D-pantetheine 4'-phosphate  (intracellular)
   Genes: LM5578_2253

15. (R)-4'-Phosphopantothenate:L-cysteine ligase, EC 6.3.2.5
   H(+) + diphosphate(3-) + AMP + N-[(R)-4-phosphonatopantothenoyl]-L-cysteinate <-> ATP + (R)-4'-phosphopantothenate + L-cysteine zwitterion  (intracellular)
   Genes: LM5578_2027

16. (R)-4'-Phosphopantothenate:L-cysteine ligase, EC 6.3.2.5
   (R)-4'-phosphopantothenate + L-cysteine zwitterion + CTP(3-) <-> H(+) + diphosphate(3-) + CMP + N-[(R)-4-phosphonatopantothenoyl]-L-cysteinate  (intracellular)
   Genes: LM5578_2027

17. ATP:pantothenate 4'-phosphotransferase, EC 2.7.1.33
   H(+) + N-[(R)-4-phosphonatopantothenoyl]-L-cysteinate + ADP <-> ATP + N-[(R)-pantothenoyl]-L-cysteinate  (intracellular)
   Genes: LM5578_1003 or LM5578_2797

18. ATP:pantothenate 4'-phosphotransferase, EC 2.7.1.33
   H(+) + (R)-4'-phosphopantothenate + ADP <-> ATP + (R)-pantothenate  (intracellular)
   Genes: LM5578_1003 or LM5578_2797 or MetaCyc_GJ8G_1009_MONOMER or MetaCyc_GJ8G_2857_MONOMER

19. CoA:apo-[acyl-carrier-protein] pantetheinephosphotransferase, EC 2.7.8.-, 2.7.8.7
   CoA + apo-[acyl-carrier protein] <-> adenosine 3',5'-bisphosphate + holo-[acyl-carrier protein]  (intracellular)
   Genes: LM5578_0965

Subsystem: Pantothenate and CoA biosynthesis